purine nucleobases degradation II (anaerobic) in Lachnospiraceae bacterium
Subsystem of Generated by homology with MetaCyc database (JunGeng/Microbiota-D3), a genome-scale metabolic model of Lachnospiraceae bacterium. It holds 7 reactions and 9 genes.

1. serine hydroxymethyltransferase;5,10-methylenetetrahydrofolate:glycine hydroxymethyltransferase (GLYOHMETRANS-RXN), EC 2.1.2.1
   L-serine + H4PteGlun <-> glycine + (-)CH2H4folate + H2O  (system)
   Genes: WP_009250870.1
   Rhea 15484; KEGG R00945

2. NADP-dependent methylene tetrahydrofolate dehydrogenase;NADP+-dependent methylenetetrahydrofolate dehydrogenase;NADP-dependent methylenetetrahydrofolate dehydrogenase;5,10-methylenetetrahydrofolate:NADP+ oxidoreductase (METHYLENETHFDEHYDROG-NADP-RXN), EC 1.5.1.5
   (-)CH2H4folate + NADP+ <-> 5-10-METHENYL-THF-GLU-N + NADPH  (system)
   Genes: WP_009252827.1
   Rhea 22815; KEGG R01220

3. methenyl tetrahydrofolate cyclohydrolase;methenyltetrahydrofolate cyclohydrolase;5,10-methenyltetrahydrofolate 5-hydrolase (decyclizing);5,10-methenyl-tetrahydropteroyl-[gamma-Glu] 5-hydrolase (decyclizing) (METHENYLTHFCYCLOHYDRO-RXN), EC 3.5.4.9
   5-10-METHENYL-THF-GLU-N + H2O <-> FORMYL-THF-GLU-N + H+  (system)
   Genes: WP_009252827.1
   Rhea 23703; KEGG R01655

4. 2-iminopropanoate deaminase (RXN-15127), EC 3.5.99.10
   2-iminopropanoate + H2O -> ammonium + pyruvate  (system)
   Genes: WP_009250160.1 or WP_009250936.1
   Rhea 18614

5. pyruvate synthase;pyruvate:ferredoxin oxidoreductase;pyruvate ferredoxin oxidoreductase;pyruvate-ferredoxin oxidoreductase (PYRUFLAVREDUCT-RXN), EC 1.2.7.1
   coenzyme A + 2 Oxidized-ferredoxins + pyruvate <-> acetyl-CoA + CO2 + H+ + 2 Reduced-ferredoxins  (system)
   Genes: WP_009250725.1
   Rhea 12768; KEGG R01196

6. phosphate acetyltransferase;phosphotransacetylase (PHOSACETYLTRANS-RXN), EC 2.3.1.8
   acetyl-CoA + phosphate <-> acetyl phosphate + coenzyme A  (system)
   Genes: WP_009256457.1 or WP_025483877.1
   Rhea 19524; KEGG R00230

7. acetate kinase (ACETATEKIN-RXN), EC 2.7.2.1
   acetate + ATP <-> acetyl phosphate + ADP  (system)
   Genes: WP_009256030.1 or WP_009256456.1
   Rhea 11355; KEGG R00315